# Terpenoid backbone biosynthesis - Streptomyces sp. Go40/10
KEGG pathway stgo00900
Organism: Streptomyces sp. Go40/10 (Prokaryotes > Bacteria > Actinomycetota > Streptomyces)
The steps and any description are KEGG's general ones. This genome's genes are matched to them by orthology.
Only part of this genome's gene assignments is listed here.
Class: Metabolism > Metabolism of terpenoids and polyketides

Terpenoids, also known as isoprenoids, are a large class of natural products consisting of isoprene (C5) units. There are two biosynthetic pathways, the mevalonate pathway and the non-mevalonate pathway or the MEP/DOXP pathway, for the terpenoid building blocks: isopentenyl diphosphate (IPP) and dimethylallyl diphosphate (DMAPP). The action of prenyltransferases then generates higher-order building blocks: geranyl diphosphate (GPP), farsenyl diphosphate (FPP), and geranylgeranyl diphosphate (GGPP), which are the precursors of monoterpenoids (C10), sesquiterpenoids (C15), and diterpenoids (C20), respectively. Condensation of these building blocks gives rise to the precursors of sterols (C30) and carotenoids (C40). The MEP/DOXP pathway is absent in higher animals and fungi, but in green plants the MEP/DOXP and mevalonate pathways co-exist in separate cellular compartments. The MEP/DOXP pathway, operating in the plastids, is responsible for the formation of essential oil monoterpenes and linalyl acetate, some sesquiterpenes, diterpenes, and carotenoids and phytol. The mevalonate pathway, operating in the cytosol, gives rise to triterpenes, sterols, and most sesquiterpenes.

C5 isoprenoid biosynthesis, non-mevalonate pathway (module M00096, complete in this genome):
1. D-Glyceraldehyde 3-phosphate + Pyruvate <=> 1-Deoxy-D-xylulose 5-phosphate. Pyruvate + D-Glyceraldehyde 3-phosphate <=> 1-Deoxy-D-xylulose 5-phosphate + CO2 (R05636, EC 2.2.1.7). Catalysed by 1-deoxy-D-xylulose-5-phosphate synthase: dxs (KBP30_07530), dxs (KBP30_11050).
2. 1-Deoxy-D-xylulose 5-phosphate => 2-C-Methyl-D-erythritol 4-phosphate. 2-C-Methyl-D-erythritol 4-phosphate + NADP+ <=> 1-Deoxy-D-xylulose 5-phosphate + NADPH + H+ (R05688, EC 1.1.1.267). Catalysed by 1-deoxy-D-xylulose-5-phosphate reductoisomerase: dxr (KBP30_12500).
3. 2-C-Methyl-D-erythritol 4-phosphate => 4-(Cytidine 5'-diphospho)-2-C-methyl-D-erythritol. Reaction R05633.
4. 4-(Cytidine 5'-diphospho)-2-C-methyl-D-erythritol => 2-Phospho-4-(cytidine 5'-diphospho)-2-C-methyl-D-erythritol. Reaction R05634.
5. 2-Phospho-4-(cytidine 5'-diphospho)-2-C-methyl-D-erythritol => 2-C-Methyl-D-erythritol 2,4-cyclodiphosphate. 2-Phospho-4-(cytidine 5'-diphospho)-2-C-methyl-D-erythritol <=> 2-C-Methyl-D-erythritol 2,4-cyclodiphosphate + CMP (R05637, EC 4.6.1.12). Catalysed by 2-C-methyl-D-erythritol 2,4-cyclodiphosphate synthase: ispF (KBP30_22450).
6. 2-C-Methyl-D-erythritol 2,4-cyclodiphosphate => 1-Hydroxy-2-methyl-2-butenyl 4-diphosphate. 2-C-Methyl-D-erythritol 2,4-cyclodiphosphate + 2 Reduced ferredoxin <=> 1-Hydroxy-2-methyl-2-butenyl 4-diphosphate + H2O + 2 Oxidized ferredoxin (R08689, EC 1.17.7.1). Catalysed by (E)-4-hydroxy-3-methylbut-2-enyl-diphosphate synthase: ispG (KBP30_07535), ispG (KBP30_12490). Alternatively: 1-Hydroxy-2-methyl-2-butenyl 4-diphosphate + H2O + Oxidized flavodoxin <=> 2-C-Methyl-D-erythritol 2,4-cyclodiphosphate + Reduced flavodoxin (R10859, EC 1.17.7.3). Catalysed by (E)-4-hydroxy-3-methylbut-2-enyl-diphosphate synthase: ispG.
7. 1-Hydroxy-2-methyl-2-butenyl 4-diphosphate => Isopentenyl diphosphate. Reaction R05884.
8. Isopentenyl diphosphate <=> Dimethylallyl diphosphate (R01123, EC 5.3.3.2). Catalysed by isopentenyl-diphosphate Delta-isomerase: idi (KBP30_07620).

C10-C20 isoprenoid biosynthesis, bacteria (module M00364, complete in this genome):
1. Dimethylallyl diphosphate + Isopentenyl diphosphate => Geranyl diphosphate. Dimethylallyl diphosphate + Isopentenyl diphosphate <=> Diphosphate + Geranyl diphosphate (R01658, EC 2.5.1.1). Catalysed by geranylgeranyl diphosphate synthase, type I: KBP30_14990.
2. Geranyl diphosphate + Isopentenyl diphosphate => trans,trans-Farnesyl diphosphate. Geranyl diphosphate + Isopentenyl diphosphate <=> Diphosphate + trans,trans-Farnesyl diphosphate (R02003, EC 2.5.1.10). Catalysed by geranylgeranyl diphosphate synthase, type I: KBP30_14990.
3. trans,trans-Farnesyl diphosphate + Isopentenyl diphosphate => Geranylgeranyl diphosphate. trans,trans-Farnesyl diphosphate + Isopentenyl diphosphate <=> Diphosphate + Geranylgeranyl diphosphate (R02061, EC 2.5.1.29). Catalysed by geranylgeranyl diphosphate synthase, type I: KBP30_14990.

Further reactions:
  Acetyl-CoA <=> Acetoacetyl-CoA. 2 Acetyl-CoA <=> CoA + Acetoacetyl-CoA (R00238, EC 2.3.1.9). Catalysed by acetyl-CoA C-acetyltransferase: KBP30_07700, KBP30_13975, KBP30_24195, KBP30_36960.

Modules complete in this genome:
  C10-C20 isoprenoid biosynthesis, bacteria (M00364)
  C10-C20 isoprenoid biosynthesis, archaea (M00365)
  C5 isoprenoid biosynthesis, non-mevalonate pathway (M00096)
